One subsystem of Path2Models BMID000000140674, a genome-scale metabolic model of Methanospirillum hungatei JF-1 (strain ATCC 27890 / DSM 864 / NBRC 100397 / JF-1): 1 reaction and 2 genes.
The model assigns no subsystems; reactions are grouped by the KEGG pathway of their KEGG reaction, so a group may be only a fragment of its pathway. Arrows are two-way because the pipeline did not curate directions.

1. acetaldehyde:NAD+ oxidoreductase (CoA-acetylating), EC 1.2.1.10
   H(+) + NADH(2-) + acetyl-CoA(4-) ⇌ CoA + acetaldehyde + NAD(+)  (intracellular)
   Genes: MetaCyc_GH0L_476_MONOMER or MetaCyc_GH0L_1805_MONOMER
   KEGG R00228

Genes: MetaCyc_GH0L_476_MONOMER, MetaCyc_GH0L_1805_MONOMER

Subsystem: Xylene degradation